AGORA2 Escherichia coli O104 H4 str Ec11 4984: Xenobiotics metabolism
Organism: Escherichia coli O104 H4 str Ec11 4984
34 reactions and 42 genes.

1. 2-Aryl-2-methylmalonate carboxy-lyase
   2-Aryl-2-methylmalonate + proton ⇌ 2-Arylpropionate + Carbon dioxide  (cytosol)
   Genes: BAE68_RS06715 or WP_001283505.1

2. alcophosphamide:NAD+ oxidoreductase
   Aldophosphamide + proton + Nicotinamide adenine dinucleotide - reduced ⇌ Alcophosphamide + Nicotinamide adenine dinucleotide  (cytosol)
   Genes: WP_000737352.1 or BAE68_RS25805 or BAE68_RS01030 or BAE68_RS20155 or WP_000061766.1 or WP_001386983.1 or BAE68_RS15335 or BAE68_RS13500 or BAE68_RS17595 or BAE68_RS27980

3. 2-carboxybenzaldehyde dehydrogenase
   Water + Nicotinamide adenine dinucleotide + o-Formylbenzoic acid ⇌ 2 proton + Nicotinamide adenine dinucleotide - reduced + Phthalate  (cytosol)
   Genes: BAE68_RS12495 or WP_001289162.1 or WP_000799956.1

4. Cyclohexylamine:oxygen oxidoreductase (deaminating)
   Cyclohexylamine + Water + O2 → Cyclohexanone + Hydrogen peroxide + Ammonium  (cytosol)
   Genes: WP_001094498.1 or BAE68_RS07740

5. (1-Hydroxycyclohexan-1-yl)acetyl-CoA cyclohexanone-lyase
   (1-Hydroxycyclohexan-1-yl)acetyl-CoA ⇌ Acetyl-CoA + Cyclohexanone + proton  (cytosol)
   Genes: BAE68_RS20285 or WP_001013499.1

6. cis-3-Chloro-2-propene-1-ol:NAD+ oxidoreductase
   cis-3-Chloro-2-propene-1-ol + Nicotinamide adenine dinucleotide ⇌ cis-3-Chloroallyl aldehyde + proton + Nicotinamide adenine dinucleotide - reduced  (cytosol)
   Genes: BAE68_RS27980 or BAE68_RS17595 or BAE68_RS13500 or WP_001386983.1 or BAE68_RS15335 or BAE68_RS01030 or WP_000061766.1 or BAE68_RS20155 or BAE68_RS25805 or WP_000737352.1

7. Malonyl-CoA:3,4-dichloroaniline N-malonyltransferase
   3,4-Dichloroaniline + Malonyl-CoA ⇌ N-(3,4-Dichlorophenyl)-malonamate + Coenzyme A  (cytosol)
   Genes: BAE68_RS00955 or WP_000187905.1

8. Dichloromethane chloride-lyase (chloride-hydrolysing)
   Dichloromethane + Water ⇌ 2 Hydrochloric Acid + formaldehyde  (cytosol)
   Genes: BAE68_RS14940 or WP_000281680.1 or BAE68_RS10650

9. formaldehyde:NAD+ oxidoreductase (mycothiol-formylating)
   formaldehyde + Mycothiol + Nicotinamide adenine dinucleotide ⇌ proton + Nicotinamide adenine dinucleotide - reduced + S-Formylmycothiol  (cytosol)
   Genes: WP_000799956.1 or BAE68_RS12495 or WP_001289162.1

10. 5,6-dihydro-5-fluorouracil amidohydrolase
   5,6-Dihydro-5-fluorouracil + Water ⇌ alpha-Fluoro-beta-ureidopropionic acid + proton  (cytosol)
   Genes: BAE68_RS13925 or BAE68_RS16980

11. 5-deoxy-5-fluorocytidine aminohydrolase
   5-Deoxy-5-fluorocytidine + Water + proton ⇌ 5-Deoxy-5-fluorouridine + Ammonium  (cytosol)
   Genes: BAE68_RS21165

12. N-Formimino-L-aspartate iminohydrolase
   Water + N-Formimino-L-aspartate ⇌ N-Formyl-L-aspartate + Ammonium  (cytosol)
   Genes: BAE68_RS21100

13. ATP:5-fluorodeoxyuridine 5-phosphotransferase
   5-Fluorodeoxyuridine + ATP ⇌ 5-Fluorodeoxyuridine monophosphate + ADP  (cytosol)
   Genes: WP_001173673.1

14. ATP:5-fluorouridine 5-phosphotransferase
   5-Fluorouridine + ATP ⇌ 5-Fluorouridine monophosphate + ADP  (cytosol)
   Genes: WP_000808376.1 or BAE68_RS08815

15. 5-fluorouridine monophosphate:diphosphate phospho-alpha-D-ribosyl-transferase
   5-Fluorouracil + proton + 5-Phospho-alpha-D-ribose 1-diphosphate ⇌ 5-Fluorouridine monophosphate + Diphosphate  (cytosol)
   Genes: BAE68_RS06290 or WP_000334218.1

16. ATP:guanidinoethyyl-methyl-phosphate phosphotransferase
   ATP + Guanidinoethyl methyl phosphate ⇌ ADP + proton + N-Phosphoguanidinoethyl methyl phosphate  (cytosol)
   Genes: WP_000529576.1 or BAE68_RS07350

17. 4-Hydroxybenzoylformate carboxy-lyase
   4-Hydroxybenzoylformate + proton ⇌ 4-Hydroxybenzaldehyde (iJN746) + Carbon dioxide  (cytosol)
   Genes: BAE68_RS03140

18. Trichloroethanol:NAD+ Oxidoreductase, EC 1.1.1.1
   Chloral Hydrate + proton + Nicotinamide adenine dinucleotide - reduced → Trichloroethanol + Water + Nicotinamide adenine dinucleotide  (cytosol)
   Genes: BAE68_RS25805 or WP_000737352.1 or BAE68_RS15335 or WP_001386983.1 or WP_000061766.1 or BAE68_RS20155 or BAE68_RS01030 or BAE68_RS13500 or BAE68_RS27980 or BAE68_RS17595

19. 4-Hydroxymethylsalicylaldehyde: NAD+ Oxidoreductase
   2-Hydroxy-4-hydroxymethyl-benzaldehyde + Water + Nicotinamide adenine dinucleotide ⇌ 4-Hydroxymethylsalicylate + 2 proton + Nicotinamide adenine dinucleotide - reduced  (cytosol)
   Genes: WP_000799956.1 or BAE68_RS12495 or WP_001289162.1

20. 1-Hydroxy-2-naphthaldehyde: NAD+ Oxidoreductase
   1-Hydroxy-2-naphthaldehyde + Water + Nicotinamide adenine dinucleotide ⇌ 1-Hydroxy-2-naphthoate + 2 proton + Nicotinamide adenine dinucleotide - reduced  (cytosol)
   Genes: WP_000799956.1 or BAE68_RS12495 or WP_001289162.1

21. 2-hydroxy-6-oxocyclohexane-1-carbonyl-CoA hydrolase (decyclizing)
   6-Oxo-2-hydroxycyclohexane-1-carboxyl-CoA + Water ⇌ 3-Hydroxypimelyl-CoA + proton  (cytosol)
   Genes: BAE68_RS20300 or BAE68_RS05525

22. 4-hydroxy-5-phenyltetrahydro-1,3-oxazin-2-one:NAD+ oxidoreductase
   4-Hydroxy-5-phenyltetrahydro-1,3-oxazin-2-one + Nicotinamide adenine dinucleotide ⇌ 5-Phenyl-1,3-oxazinane-2,4-dione + proton + Nicotinamide adenine dinucleotide - reduced  (cytosol)
   Genes: BAE68_RS17595 or BAE68_RS27980 or BAE68_RS13500 or WP_000061766.1 or BAE68_RS20155 or BAE68_RS01030 or BAE68_RS15335 or WP_001386983.1 or WP_000737352.1 or BAE68_RS25805

23. 3-Isopropylbut-3-enoyl-CoA thioesterase
   3-Isopropylbut-3-enoyl-CoA + Water ⇌ 3-Isopropylbut-3-enoic acid + Coenzyme A + 2 proton  (cytosol)
   Genes: BAE68_RS20300 or BAE68_RS05525

24. 2-Ketocyclohexane-1-carboxyl-CoA Hydrolase
   2-Oxocyclohexane-1-carbonyl-CoA + Water ⇌ 2 proton + Pimeloyl-CoA  (cytosol)
   Genes: BAE68_RS20300 or BAE68_RS05525

25. ATP:5-methyldeoxycytidine-5-phosphate phosphotransferase
   ATP + Deoxy-5-methylcytidylate ⇌ 5-Methyldeoxycytidine diphosphate + ADP  (cytosol)
   Genes: WP_000224573.1

26. 3-Methylsalicylaldehyde: NAD+ Oxidoreductase
   Water + 2-Hydroxy-3-methylbenzaldehyde + Nicotinamide adenine dinucleotide ⇌ 3-Methylsalicylate + 2 proton + Nicotinamide adenine dinucleotide - reduced  (cytosol)
   Genes: WP_000799956.1 or BAE68_RS12495 or WP_001289162.1

27. 1-Naphthaldehyde: NAD+ Oxidoreductase
   1-Naphthaldehyde + Water + Nicotinamide adenine dinucleotide ⇌ alpha-Naphthoic acid + 2 proton + Nicotinamide adenine dinucleotide - reduced  (cytosol)
   Genes: WP_001289162.1 or BAE68_RS12495 or WP_000799956.1

28. 2-Naphthaldehyde: NAD+ Oxidoreductase
   2-Naphthaldehyde + Water + Nicotinamide adenine dinucleotide ⇌ beta-Naphthoic acid + 2 proton + Nicotinamide adenine dinucleotide - reduced  (cytosol)
   Genes: WP_001289162.1 or BAE68_RS12495 or WP_000799956.1

29. Penicillin hydrolase
   Water + Penicillin ⇌ proton + Penicilloic acid  (cytosol)
   Genes: BAE68_RS13925 or BAE68_RS16980

30. Penicillin G Hydrolase
   Water + Penicillin G → Benzylpenicilloic acid + proton  (cytosol)
   Genes: BAE68_RS16980 or BAE68_RS13925

31. 2-phenyl-1,3-propanediol monocarbamate:NAD+ oxidoreductase
   2-Phenyl-1,3-propanediol monocarbamate + Nicotinamide adenine dinucleotide ⇌ 3-Carbamoyl-2-phenylpropionaldehyde + proton + Nicotinamide adenine dinucleotide - reduced  (cytosol)
   Genes: BAE68_RS15335 or WP_001386983.1 or WP_000061766.1 or BAE68_RS20155 or BAE68_RS01030 or BAE68_RS25805 or WP_000737352.1 or BAE68_RS27980 or BAE68_RS17595 or BAE68_RS13500

32. trans-3-Chloro-2-propene-1-ol:NAD+ oxidoreductase
   Nicotinamide adenine dinucleotide + trans-3-Chloro-2-propene-1-ol ⇌ proton + Nicotinamide adenine dinucleotide - reduced + trans-3-Chloroallyl aldehyde  (cytosol)
   Genes: BAE68_RS15335 or WP_001386983.1 or BAE68_RS01030 or BAE68_RS20155 or WP_000061766.1 or BAE68_RS25805 or WP_000737352.1 or BAE68_RS27980 or BAE68_RS17595 or BAE68_RS13500

33. 6-thioinosine 5-monophosphate:NAD+ oxidoreductase
   6-Thioinosine 5-monophosphate + Water + Nicotinamide adenine dinucleotide ⇌ 6-Thioxanthine 5-monophosphate + proton + Nicotinamide adenine dinucleotide - reduced  (cytosol)
   Genes: WP_001299507.1

34. ATP:viomycin O-phosphotransferase
   ATP + Viomycin ⇌ ADP + proton + O-Phosphoviomycin  (cytosol)
   Genes: WP_000002907.1 or BAE68_RS16235

Genes: BAE68_RS06715, WP_001283505.1, WP_000737352.1, BAE68_RS25805, BAE68_RS01030, BAE68_RS20155, WP_000061766.1, WP_001386983.1, BAE68_RS15335, BAE68_RS13500, BAE68_RS17595, BAE68_RS27980, BAE68_RS12495, WP_001289162.1, WP_000799956.1, WP_001094498.1, BAE68_RS07740, BAE68_RS00955, WP_000187905.1, BAE68_RS14940, WP_000281680.1, BAE68_RS10650, BAE68_RS13925, BAE68_RS16980, BAE68_RS21165, BAE68_RS21100, WP_001173673.1, WP_000808376.1, BAE68_RS08815, BAE68_RS06290, WP_000334218.1, WP_000529576.1, BAE68_RS07350, BAE68_RS03140, BAE68_RS20285, WP_001013499.1, BAE68_RS20300, BAE68_RS05525, WP_000224573.1, WP_001299507.1, WP_000002907.1, BAE68_RS16235